One subsystem of bin22.mdl (vicru93/Community-scale-metabolic-modelling-in-AD), a genome-scale metabolic model of an organism or community that the file does not name: 8 reactions and 7 genes.
The model file names no subsystems; reactions are grouped by the subsystem or pathway that their identifiers have in BiGG, VMH, KEGG or MetaCyc, so a group may be only a fragment of its pathway.

reaction | equation | compartment | EC | gene rule | PMID
Cadmium-translocating P-type ATPase | H2O [cytosol] + ATP [cytosol] + Cd2+ [cytosol] -> ADP [cytosol] + Phosphate [cytosol] + H+ [cytosol] + Cd2+ [extracellular space] | several | 3.6.3.3, 3.6.3.46 | bin22.fa_assembly.RAST.CDS.25 and bin22.fa_assembly.RAST.CDS.226 and bin22.fa_assembly.RAST.CDS.1957 and bin22.fa_assembly.RAST.CDS.463 and bin22.fa_assembly.RAST.CDS.985 | -
Copper-transporting ATPase | H2O [cytosol] + ATP [cytosol] + Cu2+ [cytosol] -> ADP [cytosol] + Phosphate [cytosol] + Cu2+ [extracellular space] + H+ [cytosol] | several | 3.6.3.4, 3.6.3.- | bin22.fa_assembly.RAST.CDS.25 and bin22.fa_assembly.RAST.CDS.226 and bin22.fa_assembly.RAST.CDS.1957 and bin22.fa_assembly.RAST.CDS.463 and bin22.fa_assembly.RAST.CDS.985 | -
ATP phosphohydrolase (ferric-ion-transporting) | H2O [cytosol] + ATP [cytosol] + fe3 [extracellular space] -> ADP [cytosol] + Phosphate [cytosol] + H+ [cytosol] + fe3 [cytosol] | several | 3.6.3.30 | bin22.fa_assembly.RAST.CDS.1986 and bin22.fa_assembly.RAST.CDS.1986_mRNA | -
Mercury (Hg+2) ABC transporter (periplasm) | H2O [cytosol] + ATP [cytosol] + Hg2+ [cytosol] -> ADP [cytosol] + Phosphate [cytosol] + H+ [cytosol] + Hg2+ [extracellular space] | several | - | bin22.fa_assembly.RAST.CDS.25 and bin22.fa_assembly.RAST.CDS.226 and bin22.fa_assembly.RAST.CDS.1957 and bin22.fa_assembly.RAST.CDS.463 and bin22.fa_assembly.RAST.CDS.985 | -
enterobactin Fe(III) binding (spontaneous) | Enterobactin + fe3 <-> Fe-enterochlin | extracellular space | - | - | -
nitric oxide transport via diffusion (extracellular to periplasm) | NO [cytosol] <-> NO [extracellular space] | several | - | - | -
nitrious oxide transport via diffusion (extracellular to periplasm) | Nitrous oxide [cytosol] <-> Nitrous oxide [extracellular space] | several | - | - | -
Chloride/proton antiport | H+ [cytosol] + 2 Cl- [extracellular space] -> H+ [extracellular space] + 2 Cl- [cytosol] | several | - | - | -

Genes: bin22.fa_assembly.RAST.CDS.25, bin22.fa_assembly.RAST.CDS.226, bin22.fa_assembly.RAST.CDS.1957, bin22.fa_assembly.RAST.CDS.463, bin22.fa_assembly.RAST.CDS.985, bin22.fa_assembly.RAST.CDS.1986, bin22.fa_assembly.RAST.CDS.1986_mRNA

Subsystem: Inorganic Ion Transport and Metabolism